One subsystem of EMBL GEMs Lactobacillus curvatus MRS6, a genome-scale metabolic model of Lactobacillus curvatus MRS6: 10 reactions and 12 genes.
The model file names no subsystems; reactions are grouped by the subsystem or pathway that their identifiers have in BiGG, VMH, KEGG or MetaCyc, so a group may be only a fragment of its pathway.

1. Acetate kinase, EC 2.7.2.15
   Acetate + ATP <=> Acetyl phosphate + ADP  (cytosol)
   Genes: WP_089556199.1 or WP_089556283.1 or WP_089556488.1

2. Phosphotransacetylase, EC 2.3.1.8
   Acetyl-CoA + Phosphate <=> Acetyl phosphate + CoA  (cytosol)
   Genes: WP_089556466.1

3. Aldose reductase (acetol)
   Acetol + H+ + NADPH => (S)-Propane-1,2-diol + NADP+  (cytosol)
   Genes: WP_089556198.1

4. Lactate racemase, EC 5.1.2.1
   L-Lactate <=> D-Lactate  (cytosol)
   Genes: WP_039099459.1

5. D-lactate dehydrogenase, EC 1.1.1.28
   D-Lactate + NAD+ <=> H+ + NADH + Pyruvate  (cytosol)
   Genes: WP_089556583.1

6. Pyruvate formate lyase, EC 2.3.1.54
   CoA + Pyruvate => Acetyl-CoA + Formate  (cytosol)
   Genes: WP_004271209.1 or (WP_004271209.1 and WP_089556762.1)

7. Acetaldehyde dehydrogenase (acetylating), EC 1.2.1.10
   Acetaldehyde + CoA + NAD+ <=> Acetyl-CoA + H+ + NADH  (cytosol)
   Genes: WP_089557031.1

8. Pyruvate Oxidase (2)
   H+ + H2O + 1.5 O2 + Phosphate + Pyruvate => Acetyl phosphate + CO2 + 2 Hydrogen peroxide  (cytosol)
   Genes: WP_089556209.1

9. Alcohol dehydrogenase  reverse rxn  acetaldehyde   ethanol, EC 1.1.1.71
   Acetaldehyde + H+ + NADH => Ethanol + NAD+  (cytosol)
   Genes: WP_089556451.1

10. Alcohol dehydrogenase (ethanol), EC 1.1.1.71
   Ethanol + NAD+ <=> Acetaldehyde + H+ + NADH  (cytosol)
   Genes: WP_089556198.1

Genes: WP_089557031.1, WP_089556199.1, WP_089556283.1, WP_089556488.1, WP_089556451.1, WP_089556198.1, WP_039099459.1, WP_089556583.1, WP_004271209.1, WP_089556762.1, WP_089556209.1, WP_089556466.1

Subsystem: Pyruvate metabolism